Exchange and demand reactions in an organism or community that the file does not name (part 2 of 2)
Subsystem of universal_model_io (krotlkpt/D_glgC_FBA), a genome-scale metabolic model of an organism or community that the file does not name. It holds 2408 reactions.

Boundary reactions, extracellular space, leaves the system: Indole 3 ethanol C10H11NO; Lanosterol C30H50O; Lanosterol ester yeast specific C1697H2999O101; Nicotinamide adenine dinucleotide phosphate; Adenosine 3',5'-bisphosphate; Pectin C6H7O6; Riboflavin C17H20N4O6; L Sorbose C6H12O6; Thiamin monophosphate; Xylitol C5H12O5; Zymosterol ester yeast specific C1694H2993O101; Cis-Aconitate; Chitobiose C16H28N2O11; Ferrioxamine-B; Ferrioxamine-E; Tetrathionate; Salmochelin-S4; D-Tagatose; Salmochelin-S2-Fe-III; L Cystine C6H12N2O4S2; 2-3-dihydroxybenzoylserine trimer-Fe-III; Salmochelin-S4-Fe-III; D-Glycerate 2-phosphate; Formamide; Membrane LPS mixture; Salmochelin-SX; 2-Aminoethylphosphonate; Isocitrate; Salmochelin-S2; N Ribosylnicotinamide C11H15N2O5; Aminoimidazole-riboside; 1-deoxy-D-xylulose; Ferrioxamine-G-fe; Diacetyl C4H6O2; Iron; 3 Hydroxyphenylacetic acid C8H8O3; O6 antigen x4 core oligosaccharide lipid A O225H390N2O120P2; 6 Aminopenicillanic acid C8H12N2O3S; 4 Hydroxyphenylacetic acid C8H8O3; Penicillin G C16H18N2O4S; D Galactosamine C6H13NO5; Choline sulfate; 3-Oxoadipate; Trans 4 Hydroxycinnamate C9H7O3; Catechol; Coniferol; Ferulate; Gallic acid; Bicarbonate; Vanillate; Pimelate; Acetamide; Carbonic acid; Coenzyme A; ATP C10H12N5O13P3; Acetyl-cystine-bimane; Phenol phthiocerol dimycocerosate (Mtb); Phenol palmitic acid; Phthiocerol dimycocerosate A (Mtb); Nicotinamide adenine dinucleotide; 2-Oxobutanoate; 3-hydroxy tetradecanoate (n-C14:0); 3-Methylbutanoic acid; P-Cresol; 4-Hydroxy-benzyl alcohol; Arsenate; Benzyl alcohol; Anode (reduced); Cathode (Oxidized); 4-Amino-4-deoxy-L-arabinose modified core oligosaccharide lipid B (G. metallireducens, variant 1); 4-Amino-4-deoxy-L-arabinose modified core oligosaccharide lipid A (G. metallireducens, variant 2); Isobutyrate; Phenol; Technetium(IV); Uranium(IV); Uranium(VI); Vanadium(V); Light; 2-(beta-D-Glucosyl)-sn-glycerol; 10-formyltetrahydrofolate-[Glu](5); 10-formyltetrahydrofolate-[Glu](6); 10-formyltetrahydrofolate-[Glu](7); 13-cis-retinoyl glucuronide; 1 Methylnicotinamide C7H9N2O; 24R,25-Dihyoxyvitamin D2; 24R,25-Dihydroxyvitamin D3; 2,4 dihydroxy nitrophenol; 25-Hydroxyvitamin D3; 3,4-Dihydroxy-L-phenylalanine; 3',5'-Cyclic GMP; D-3-Amino-isobutanoate; 3-Methylimidazoleacetic acid; 4hdebrisoquine c; 4mtolbutamide c; 4-Nitrophenol; 4-Nitrophenyl sulfate; 4-Pyridoxate; 5alpha-Dihydrotestosterone; 5alpha-Dihydrotestosterone sulfate; Pentaglutamyl folate (DHF); 5-Formyltetrahydrofolate; 5-Hydroxy-L-tryptophan; 5-Methyltetrahydrofolate; Pentaglutamyl folate (THF); Haxglutamyl folate (DHF); 6 beta hydroxy testosterone; Hexaglutamyl folate (THF); Fatty acid 9-cis-retinol; R total 2 position; R total 3 position; Type IIIAb; Sialyl (1,3) sialyl (2,6) galactosylgloboside (homo sapiens); 3',8'-LD1; ADPribose 2'-phosphate; ADPribose C15H21N5O14P2; Etiocholan-3alpha-ol-17-one 3-glucuronide; 1-alkyl 2-lysoglycerol 3-phosphocholine; Aldstrn c; Androsterone glucuronide; (+)-alpha-Pinene; Aquacob(III)alamin; Arachidonic acid; Alpha-Tocotrienol; Bilirubin cytosol; Biocyt c; Beta-Carotene; Calcitroic acid (D3); Cholate c; Chsterol c; Coumarin; 2H-1-Benzopyran-2-one; Creatine cytosol; Ceramide 1-phosphate; Crtsl c; Corticosterone; Cervonic acid, C22:6 n-3; Chondroitin sulfate E (GalNAc4,6diS-GlcA) proteoglycan; 5'-Deoxyadenosine; Diacylglycerol (homo sapiens); Dehydroascorbate; 7,8-Dihydrofolate; Digalactosylceramidesulfate; Dihomo-gamma-linolenic acid (n-6); Hydroxylated ebastine; Eicosatetranoic acid; Estradiol c; 17beta-estradiol 3-glucosiduronic acid; Estrone 3-glucosiduronic acid; Estrone 3-sulfate; Folate; III3Fuc-nLc6Cer.

Boundary reactions, extracellular space, leaves the system: (Gal)2 (GalNAc)1 (Glc)1 (GlcNAc)1 (LFuc)2 (Cer)1; IV3-a-Neu5Ac,III4-a-Fuc-Lc4Cer; Leb glycolipid; Lacto-N-fucopentaosyl III ceramide; (Gal)3 (Glc)1 (GlcNAc)1 (LFuc)2 (Cer)1; Gal-GlcNAc-Gal globoside (homo sapiens); (Gal)4 (Glc)1 (GlcNAc)2 (LFuc)1 (Cer)1; Gal-Gal-Gal-Gal-Gal-Glc-Cer (homo sapiens); GD1beta (homo sapiens); Glycochenodeoxycholate; (S)-Glycerate; Glycogen, structure 2 (glycogenin-1,6-{7[1,4-Glc], 4[1,4-Glc]}); GQ1b (homo sapiens); GT1a (homo sapiens); Hyaluronan biosynthesis, precursor 1; Histamine extracellular; Heptadecanoate C170 C17H33O2; Hydroxylated taxol; I c; Keratan sulfate I; Keratan sulfate I, degradation product 1; Keratan sulfate II (core 2-linked); Leukotriene B4(1-); Leukotriene C4 ER; Leukotriene E4 cytosol; Limnen c; Gamma-linolenic acid; Lysophosphatidylcholine (homo sapiens); Methylglyoxal; N-Acetyl-beta-D-glucosaminyl-1,2-alpha-D-mannosyl-1,3-(N-acetyl-beta-D-glucosaminyl-1,2-alpha-D-mannosyl-1,6)-(N-acetyl-beta-D-glucosaminyl-1,4)-beta-D-mannosyl-1,4-N-acetyl-beta-D-glucosaminyl-R; Naphthalene; Norepinephrine; Omeprazole c; Naphthalene epoxide; 1-alkyl 2-acteylglycerol 3-phosphocholine (homo sapiens); Phosphatidylcholine (homo sapiens); Perillyl alcohol; Phosphatidylglycerol (homo sapiens); Alpha-N-Phenylacetyl-L-glutamine; Phytanic acid; Prgstrn c; Prostaglandin D2; Prostaglandin E1; Prostaglandin E2; Prostaglandin F2alpha; Fatty acid retinol; Retpalm LSQBKT deleted 10 FSLASH 09 FSLASH 2005 06:18:49 PM RSQBKT e; De-Fuc form of PA6; Sarcosine C3H7NO2; Sphingosylphosphorylcholine (homo sapiens); Sphinganine 1 phosphate C18H39NO5P; Starch, structure 1 (1,6-{7[1,4-Glc], 4[1,4-Glc]}); Stearidonic acid C18:4, n-3; Triacylglycerol (homo sapiens); Taurochenodeoxycholate; Tetracosapentaenoic acid, n-3; Tetracosapentaenoic acid, n-6; Tetracosatetraenoic acid n-6; L-Thyroxine; Tolbutamide c; Triiodothyronine; Testosterone 3-glucosiduronic acid; Tststerones c; Urate C5H4N4O3; UTP C9H11N2O15P3; Vaccenic acid; Omega hydroxy dodecanoate (n-C12:0); Omega hydroxy tetradecanoate (n-C14:0); Cholesterol ester (from FULLR2); Cholesterol ester; 7-alpha,24(S)-Dihydroxycholesterol; 7-alpha,25-Dihydroxycholesterol; R Acetoin C4H8O2; Cob(I)alamin-HBI; Unknown degradation product of cbl1 for adocbl-HBI synthesis; Unknown riboflavin degradation product; Cellulose (n=4 repeating units); Celluose (n=500 repeating units, beta-1,4 glc); Galactomannan(n=4 repeat units mannose, alpha-1,4 man); Glucomannan (n=4 repeat units, glc beta-1,4 man); Glucomannan (n=6 repeat units, glc beta-1,4 man); Beta-1,3/1,4-glucan (Barley, n=4, Glc beta1->3,4 Glc); Beta-1,3/1,4-glucan (Barley, n=6, Glc beta1->3,4 Glc); Glycogen (n=1500 repeat units) (glc alpha 1,4/6 glc); Laminarin (n=30 repeat units, beta -1,3 glc); Laminaribiose; Mannotriose (beta-1,4); Starch n=1200 repeat units (300 repeat units amylose, 900 repeat units amylopectin, corresponds to potatoe starch); Xylotriose; Xylan (4 backbone units, 1 glcur side chain); Xylan (8 backbone units, 2 glcur side chain); Xylobiose; L-Citrulline; Two linked disacharide tetrapeptide and tripeptide murein units (uncrosslinked, middle of chain); Two disacharide linked murein units, tetrapeptide corsslinked tetrapeptide (A2pm->D-ala) (middle of chain); Two linked disacharide pentapeptide and tetrapeptide murein units (uncrosslinked, middle of chain); Two linked disacharide pentapeptide murein units (uncrosslinked, middle of chain); Three linked disacharide pentapeptide murein units (uncrosslinked, middle of chain); Two disacharide linked murein units, pentapeptide corsslinked tripeptide (A2pm->A2pm) (middle of chain); Undecaprenyl-diphospho-N-acetylmuramoyl-(N-acetylglucosamine)-L-ala-D-glu-meso-2,6-diaminopimeloyl-D-ala-D-ala; Undecaprenyl diphosphate; Photon (380 to 750 nm, visible spectrum); Thioguanine; 5-Fluorouracil; 2 Hydroxymethyl phenol C7H8O2; 3 aminobutanoic acid C4H9NO2; L Arabinitol C5H12O5; Ala L Thr L C7H14N2O4; Ala L asp L C7H11N2O5; Ala Gln C8H15N3O4; L alanylglycine C5H10N2O3; Ala His C9H14N4O3; Ala Leu C9H18N2O3; Mature Bacillus subtilis amylase C3040H4569N861O981S11; Arsenite AsH3O3; Crotonobetaine; Ectoine C6H12N2O2; Ferrichrome C24H38FeN9O11; D Galactarate C6H8O8; D-Glutamate; Gly asn L C6H11N3O4; Gly glu L C7H11N2O5; Gly pro L C7H12N2O3; Glycogen C6H10O5; Lanthionine C6H12N2O4S; Lipoate C8H13O2S2; Alpha Methyl D glucoside C7H14O6; D-Mannose 1-phosphate; Beta Methylglucoside C7H14O6; Met L ala L C8H16N2O3S; L methionine R oxide C5H11NO3S; L Methionine S oxide C5H11NO3S; Palatinose C12H22O11; Puromycin C22H30N7O5; Sulfoacetate C2H2O5S; 3-Methoxytyramine; L-Homocysteine; L-Normetanephrine; 3-(4-Hydroxyphenyl)pyruvate; 3-hydroxy butyryl carnitine; 3-hydroxydodecanoylcarnitine; 3-hydroxyhexadecanoylcarnitine; 3-Methyl-2-oxobutanoate; 3-hydroxy-tetradecanoyl carnitine; 4-Methyl-2-oxopentanoate; Xanthurenic acid; Chenodeoxycholate; (5Z,9E,14Z)-(8xi,11R,12S)-11,12-epoxy-8-hydroxyicosa-5,9,14-trienoate; 3'-carboxy-alpha-chromanol; Spermine monoaldehyde.

Boundary reactions, extracellular space, leaves the system: Spermine dialdehyde; Spermidine monoaldehyde 2; Beta-casomorphin; Neocasomorphin; Beta-casomorphin (1-6); Apelin (1-12); Nitryl chloride; Kinetensin; Ile-Ala-Arg-Arg-His-Pro-Tyr-Phe-Leu; Neuromedin N (1-4); Alpha-CEHC-glucuronide; Gama-CEHC-glucuronide; N-acetyl-seryl-aspartate; L-3-Cyanoalanine; 4-nitrophenyl phosphate(2-); Dihydroneopterin; Galactosylglycerol; 3-Ketolactose; Uroporphyrinogen I(8-); Gamma-Glutamyl-3-aminopropiononitrile; Lepidimoide; GM2-pool; GM1-pool; Thromboxane-b2; Glycolithocholate; 2-[(4R)-4-[(1S,2S,5R,7R,10R,11S,14R,15R)-2,15-dimethyl-5-(sulfonatooxy)tetracyclo[8.7.0.0^{2,7}.0^{11,15}]heptadecan-14-yl]pentanamido]ethane-1-sulfonate; Prostaglandin A1(1-); Prostaglandin-b2; Prostaglandin C1(1-); Prostaglandin-d1; Prostaglandin E3; Prostaglandin-f1alpha; Prostaglandin-f2beta; Prostaglandin-g2; VI3NeuAc-nLc6Cer; 2-Amino-4-hydroxy-6-(erythro-1,2,3-trihydroxypropyl)dihydropteridine triphosphate; 5-Amino-1-(5-Phospho-D-ribosyl)imidazole-4-carboxamide; Anthranilate; Arachidyl coenzyme A; Beta-glucans; Butyryl carnitine; Succinyl carnitine; Tiglyl carnitine; (E)-2-methylbut-2-enoyl carnitin; Adipoyl carnitine; 5-Carboxypentanoyl carnitine; N-Carbamoyl-L-aspartate; Ceramide 1-phosphate(2-); Cysteamine C2H8NS; Diglyceride; Deoxycholate; Dihydroxyacetone phosphate; Behenate, Docosanoate; Flavin adenine dinucleotide oxidized; Ley glycolipid; (Gal)3 (Glc)1 (GlcNAc)1 (LFuc)2 (Cer)1; Fucosyl galactosylgloboside; Gal-GlcNAc-Gal globoside; (Gal)3 (Glc)1 (GlcNAc)1 (LFuc)1 (Cer)1; D-galactosyl-N-acylsphingosine; GD1c; Beta glucan-glycocholate complex; Beta glucan-taurodeoxycholic acid complex; Glycylglycine C4H8N2O3; Glycylproline; GP1c alpha; GQ1b; GQ1balpha; GT1a; Gums; Guar gum-glycocholate complex; Hypotaurine; 2-Aminoethanesulfinic acid; Monoacylglycerol 2; Pantetheine 4'-phosphate; Phosphatidylcholine; Phosphatidylethanolamine; Pectins; Pectin-taurocholic acid complex; Phosphatidylglycerol(1-); Phosphatidylserine; Psyllium; Psyllium-taurocholic acid complex; Psyllium-taurodeoxycholic acid complex; Sphingosylphosphorylcholine; Taurodeoxycholate; Cholesterol ester; 2 hydroxy 3 methyl pentanoate; 2 methyl butanoic acid; 2 methylpropanoic acid; 3 methylbutanal; 2,3-Dihydroxypropane-1-sulfonate; Cesium ion; Methylphosphonic acid; Sulphoquinovose; 1-O-methyl-Beta-D-glucuronate; Photon (451 to 526 nm, blue/green); Photon (500nm-520nm); Photon (520nm-540nm); Photon (540nm-560nm); Photon (580nm-600nm); Photon (640nm-660nm); Photon (680nm-700nm); Isomaltose C12H22O11; ITP C10H11N4O14P3; Cyanosulfurous Acid Anion; Ceramide (homo sapiens); Galactocerebroside (homo sapiens); 3-Hydroxyhexadecenoylcarnitine; 3-Hydroxy-Isovaleryl Carnitine; 3-Hydroxyoctadecanoyl Carnitine; 3-Hydroxy-Octadecenoyl Carnitine; 3-Hydroxy Tetradecenoyl-7-Carnitine; 3-Hydroxy Trans5,8Tetradecadienoyl Carnitine; Dodecanedioyl Carnitine; Hexadecanedioic Acid Mono-L-Carnitine Ester; Malonyl Carnitine; Glutaryl Carnitine; Octenoyl Carnitine; Lauroyl Carnitine; Decadienoyl Carnitine; Tetradecadienoyl Carnitine; 5-Hydroxyindoleacetate; N-Carbamoyl-beta-alanine; Choline phosphate C5H13NO4P; Creatinine; Guanidinoacetate; L 2 Aminoadipate C6H10NO4; Quinolinate; 3 Hydroxy L kynurenine C10H12N2O4; Nicotinate D-ribonucleotide; Orotidine 5'-phosphate; N(omega)-(L-Arginino)succinate; O Acetylcarnitine C9H17NO4; Propionyl-carnitine; Linoelaidyl carnitine; Octadecenoyl carnitine; L-Palmitoylcarnitine; Hexadecenoyl carnitine; 3 Methylthiopropionate C4H7O2S; 8,9-EET; 15-Keto-Prostaglandin F2A; 3 4 Hydroxyphenyl lactate C9H9O4; 3-(3-Hydroxy-Phenyl)Propionate Hydroxy Derivative Glucuronide; 3-Ureidoisobutyrate; 4-Trimethylammoniobutanoate; 5,6-Dihydrothymine; 5,6-dihydrouracil; Adipic acid; hexane-1,6-dioic acid; 2-Hydroxyadipic Acid; Biliverdin cytosol; (S)-2-Aminobutanoate; N-Acetylmethionine; 13(S)-HPODE(1-).

Boundary reactions, extracellular space, leaves the system: 5(S)-HETE; Prostaglandin J2; Lipoxin B4(1-); Anandamide; 5,6-EET; 11,12-EET; 12(13)-EpOME; 5beta-cholestane-3alpha,7alpha,12alpha,24S,25-pentol; Beta-hydroxy-beta-methylbutyrate; 3-O-methyldopa; 6-trans-leukotriene B4; 15-hydroxy-(8Z,11Z,13E)-eicosatrienoate; Cis,Cis-11,14-Eicosadienoic Acid; Cortsn r; Dihomo-Gamma-Linolenoyl Ethanolamide; Docosahexaenoyl Ethanolamide; Docosatetraenoyl Ethanolamide (22:4, Delta 7, 10, 13, 16); Elaidic carnitine; Heptadecanoyl Thanolamide (C17:0); Homogentisate C8H7O4; Homocarnosine; Homocitrulline; W-carboxy leukotriene B4; L-pipecolic acid; piperidine-2-carboxylic acid; 5alpha-Cholest-7-en-3beta-ol; 1D-myo-Inositol 1-phosphate; N-(omega)-Hydroxyarginine; 1-Palmitoylglycerophosphoinositol; 1-Stearoylglycerophosphoinositol; 1-Arachidonoyl-Glycero-3-Phosphocholine; 1-Docosahexaenoylglycerophosphocholine; 1-Heptadecanoylglycerophosphocholine; 1-Pentadecanoylglycerophosphocholine, Sn1-Lpc (15:0); 1-Octadeca-Trienoylglycerophosphocholine, Sn1-Lpc (18:3, Delta 9, 12, 15); 1-Octadeca-Trienoylglycerophosphocholine, Sn1-Lpc (18:3, Delta 6, 9, 12); 1-Docosapentenoylglycerophosphocholine (Delta 4, 7, 10, 13, 16), Sn1-Lpc (22:5)-W6; 1-Docosahexenoylglycerophosphocholine (Delta 4, 7, 10, 13, 16, 19), Sn1-Lpc (22:6); 1-Lignocericylglycerophosphocholine (24:0), Lysopc A C24; Lysopc A C26:1 (Delta 5); Lysopc A C28:1 (Delta 5); 1-Oleoylglycerophosphocholine (Delta 9); 1-Palmitoylglycerophosphocholine; 1-Palmitoleoylglycerophosphocholine (Delta 9); 1-Stearoylglycerophosphocholine; Procollagen 5-hydroxy-L-lysine; 1-Tridecanoylglycerophosphoethanolamine (C13:0 Pe); 1-Pentadecanoylglycerophosphoethanolamine (C15:0 Pe); 1-Hexadecenoylglycerophosphoethanolamine (C16:1 Pe, Delta 9); 1-Heptadecanoylglycerophosphoethanolamine (C17:0 Pe); 1-Eicosatrienoylglycerophosphoethanolamine (Delta 11, 14, 17), Lpe (20:3); 1-Docosatetraenoyglycerophosphoethanolamine (22:4, Delta 7, 10, 13, 16); 1-Docosahexenoylglyceroethanolamine (Delta 4, 7, 10, 13, 16, 19), Lpe (22:6); 2-Linoleoylglycerophosphoethanolamine; 1-Arachidonoyl-Sn-Glycero-3-Phosphoethanolamine; 1-Dihomo-Linolenoylglycerophosphoethanolamine (20:3, Delta 8, 11, 14); 1-Oleoylglycerophosphoethanolamine (Delta 9); 1-Palmitoylglycerophosphoethanolamine; Palmitoylethanolamide; L Saccharopine C11H19N2O6; Sebacicacid; Sm (D18:1/14:0), Sphingomyelin; Sm (D18:1/15:0), Sphingomyelin; Sm (D18:1/16:0), Sphingomyelin; Sm (D18:1/16:1), Sphingomyelin; Sm (D18:1/18:1), Sphingomyelin; Sm (D18:1/21:0), Sphingomyelin; Sm (D18:1/22:0), Sphingomyelin; Sm (D18:1/22:1), Sphingomyelin; Sm (D18:0/25:0), Sphingomyelin; Suberic acid; Cia-5,8, Tetradecadienoic Acid; Tridecanoyl Thanolamide (C13:0); Thromboxane B2 cytosol; 1-Timnodnoyl-Cholesterol, Cholesterol-Ester (20:5, Delta 5,8,11,14,17); Phenylacetylglycine; N-Benzoylglycine; 16alpha-Hydroxyestrone; 6,7-Dihydrobiopterin; Alanyl-Glycyl-Lysine; Arginyl-Alanine-Phenylalanine; Arginyl-Arginine; Arginyl-Cystinyl-Glycine; Arginyl-Glycyl-Glycine; Arginyl-Leucyl-Phenylalanine; Arginyl-Lysyl-Aspartate; Arginyl-Phenylalanine-Arginine; Arginyl-Seryl-Serine; Arginyl-Valyl-Cysteine; Arginyl-Valyl-Tryptophan; Asparaginyl-Asparaginyl-Arginine; Asparaginyl-Phenylalanyl-Cysteine; Asparaginyl-Tyrosyl-Glycine; Asparaginyl-Tyrosyl-Threonine; Asparaginyl-Alanyl-Arginine; Aspartyl-Glutamate; Aspartyl-Glutamyl-Proline; Aspartyl-Histidyl-Cysteine; Aspartyl-Lysyl-Glutamate; Aspartyl-Methionyl-Aspartate; Aspartyl-Valyl-Asparagine; Cystyl-Asparaginyl-Methionine; Cystyl-Glutaminyl-Methionine; Cystyl-Glutamyl-Histidine; Cystyl-Glutamyl-Tryptophan; Cystyl-Seryl-Methionine; Glutaminyl-Asparaginyl-Glutamine; Glutaminyl-Tryptophanyl-Glutamate; Glutaminyl-Tyrosyl-Leucine; Glutaminyl-Asparaginyl-Leucine; Glutamyl-Glutamate; Glutamyl-Isoleucyl-Lysine; Glutamyl-Leucine; Glutamyl-Methionine; Glutamyl-Methioninyl-Histidine; Glycyl-Histidyl-Asparagine; Glycyl-Histidyl-Lysine; Glycyl-Lysyl-Cysteine; Glycyl-Lysyl-Phenylalanine; Histidyl-Arginyl-Serine; Histidyl-Aspartate; Histidyl-Glutaminyl-Alanine; Histidyl-Glutamate; Histidyl-Glutamyl-Glutamine; Histidyl-Lysyl-Glutamate; Histidyl-Lysyl-Isoleucine; Histidyl-Lysyl-Valine; Histidyl-Methionyl-Glutamine; Isoleucyl-Arginyl-Isoleucine; Isolecyl-Glutaminyl-Glutamate; Isolecyl-Glycyl-Arginine; Isolecyl-Seryl-Arginine; Isolecyl-Tryptophanyl-Tyrosine; Leucyl-Alanyl-Arginine; Leucyl-Asparaginyl-Aspartate; Leucyl-Prolyl-Arginine; Leucyl-Tyrosyl-Tyrosine; Lysyl-Arginyl-Leucine; Lysyl-Cysteinyl-Histidine; Lysyl-Tryptophanyl-Arginine; Lysyl-Tyrosyl-Isoleucine; Lysyl-Valyl-Tryptophan; Methionyl-Arginyl-Leucine; Methionyl-Asparaginyl-Tyrosine; Methionyl-Glutaminyl-Tyrosine; Methionyl-Histidyl-Lysine; Methionyl-Phenylalanyl-Arginine; Phenylalanyl-Glutaminyl-Phenylalanine; Phenylalanyl-Leucine; Phenylalanyl-Leucyl-Histidine; Phenylalanyl-Lysyl-Proline.

Boundary reactions, extracellular space, leaves the system: Phenylalanyl-Phenylalaninyl-Asparagine; Phenylalanyl-Prolyl-Arginine; Phenylalanyl-Seryl-Tryptophan; Phenylalanyl-Tyrosine; Phenylalanyl-Tyrosinyl-Lysine; Prolyl-Arginyl-Aspartate; Prolyl-Arginyl-Cysteine; Prolyl-Asparaginyl-Cysteine; Prolyl-Cysteine; Prolyl-Glutaminyl-Proline; Prolyl-Glutamatsyl-Lysine; Prolyl-Histidine; Prolyl-Lysyl-Proline; Prolyl-Phenylalanine; Prolyl-Prolyl-Proline; Prolyl-Valyl-Glutamine; Seryl-Arginyl-Tryptophan; Seryl-Glycyl-Glutamate; Seryl-Lysyl-Histidine; Seryl-Phenylalanyl-Lysine; Threonyl-Arginyl-Tyrosine; Threonyl-Glutaminyl-Glutamate; Threonyl-Glutaminyl-Tyrosine; Threonyl-Histidinyl-Histidine; Threonyl-Tyrosyl-Methionine; Tryptophanyl-Glutaminyl-Glutamine; Tryptophanyl-Glutamyl-Glycine; Tryptophanyl-Glutamyl-Leucine; Tryptophanyl-Glutamyl-Proline; Tryptophanyl-Glycyl-Leucine; Tryptophanyl-Glycyl-Phenylalanine; Tryptophanyl-Glycyl-Valine; Tryptophanyl-Histidyl-Methionine; Tryptophanyl-Isoleucyl-Lysine; Tryptophanyl-Leucyl-Valine; Tryptophanyl-Methionyl-Arginine; Tryptophanyl-Phenylalanine; Tryptophanyl-Prolyl-Valine; Tryptophanyl-Threonyl-Glutamate; Tryptophanyl-Tyrosyl-Tyrosine; Tryptophanyl-Valyl-Aspartate; Tyrosyl-Alanine; Tyrosyl-Arginyl-Glutamate; Tyrosyl-Aspartyl-Arginine; Tyrosyl-Cysteinyl-Glycine; Tyrosyl-Cysteinyl-Threonine; Tyrosyl-Leucyl-Arginine; Tyrosyl-Phenylalanyl-Tyrosine; Tyrosyl-Threonine; Tyrosyl-Tryptophanyl-Phenylalanine; Valyl-Histidyl-Asparagine; Valyl-Leucyl-Phenylalanine; Valyl-Phenylalanyl-Arginine; Valyl-Prolyl-Tryptophan; Valyl-Seryl-Arginine; Valyl-Tryptophanyl-Valine; Tryptophanyl-Glycyl-Aspartate; Sphingomyelin (homo sapiens); Core4 g; Core5 g; DsT antigen g; F1alpha; GlcNAc-alpha-1,4-Core 2; Menaquinone-11; Menaquinone-9; De-Fuc form of PA6 (w/o peptide linkage); Phosphocreatine; Phosphatidic acid (homo sapiens); 3alpha,7alpha-Dihydroxy-5beta-cholestanate; 3alpha,7alpha,12alpha-Trihydroxy-5beta-cholestanoate; 7alpha-Hydroxycholest-4-en-3-one; 7-Ketolithocholate; 3-4-Dihydroxyphenylacetate; Menaquinone 8; 2-Hydroxyphenylacetate; 2-methylbutyrylglycine; N-Acetyl-Tyrosine; Succinylacetone; N-Acetylvanilalanine; 2-Hydroxy-3-Methyl-Valerate; 2-Hydroxy-Isovalerate; 2-Methyl-3-Hydroxy-Butyrate; Tiglyl Glycine; Glutaconate; 3-Hydroxy-Adipate; 3-Hydoxy-Suberic Acid; 5-Hydroxyhexanoic Acid; Suberyl-Glycine; 4-Hydroxy-Butyrate; 7Z,10Z-Hexadecadienoic Acid; Trans-Delta-2-Heptadecanoic Acid; 5,8,11,14,17-Eicosapentenoic Acid; N-acetyl-L-cysteine; Succinic semialdehyde; Ecgonine methyl ester; 12 hydroxy arachidonic acid; 5alpha-androstane-3,17-dione; 5alpha-androstane-3alpha,17beta-diol; Estrone cytosol; 2-Hydroxyestrone; 2-Methoxyestrone; 21-hydroxyallopregnanolone; 17alpha-Hydroxypregnenolone; 5alpha-Pregnane-3,20-dione; Cholesterol-ester-palm; 17Alpha-Hydroxypregnenolone Sulfate; 24-Hydroxycholesterol; Desmosterol; 3beta-cholesta-5,24-dien-3-ol; 3-Iodo-L-tyrosine; 3,5-Diiodo-L-tyrosine; 13-cis-retinoate; 3,4-Dihydroxymandelate; Peroxynitrite; 18R-HEPE; 15-deoxy-prostaglandin J2; 11-dehydrothromboxane B2; 4-hydroxy-2-nonenal; N8-Acetylspermidine; 5-methoxytryptophol; 6hoxmelatn c; Picolinic acid; pyridine-2-carboxylic acid; N-methylsalsolinol; (-)-Salsolinol; Uroporphyrin I; Coproporphyrin Iii; N-Methylhistamine; Porphobilinogen; Malonic dialdehyde; Sphingosine cytosol; Aminoacetone; 1-alpha,25-Dihydroxyvitamin D3; 9,10-hydroxyoctadec-12(Z)-enoate; D-Fructose 1,6-bisphosphate; Intermediate Density Lipoprotein; Low Density Lipoprotein; ApoB100; ApoC3; ApoE; Dopamine-4-O-Glucuronide; Dopamine-3-O-Glucuronide; 4-S-Glutathionyl-5,6-Dihydroxyindoline; 1,2-dehydrosalsolinol; Glucocerebroside (homo sapiens); Ganglioside GM3 (homo sapiens); GD2 (homo sapiens); GD1a (homo sapiens); 3,4-Dihydroxyphenylethanol; Phosphatidylinositol (homo sapiens); 12S-HHT; 5-S-glutathionyl-L-DOPA.

Boundary reactions, extracellular space, leaves the system: 5-S-Cysteinylglycine Dopa; Galactosyl glucosyl ceramide; GA1 (homo sapiens); GD1b (homo sapiens); GT1b (homo sapiens); ({[(mannosyl),(phosphoethanolaminyl)]-dimannosyl},{phosphoethanolaminyl})-mannosyl-glucosaminyl-acylphosphatidylinositol-Protein (M4B); Nicotinamide adenine dinucleotide - reduced; 3-Dehydrocholic acid; 3oxo-7alpha,12alpha-Dihydroxy-5beta-cholan-24-oic acid; 3-dehydro-Lithocholate; 7-Dehydrocholic acid; 7-Oxodeoxycholic acid; 7oxo-3alpha,12alpha-Dihydroxy-5beta-cholan-24-oic acid; Chenodeoxycholic acid-24glucuronide, CDCA-24G; Chenodeoxycholic acid-3glucuronide, CDCA-3G; Coprostanol; Deoxycholic acid-24glucuronide, CDA-24G; Deoxycholic acid-3glucuronide, CDA-3G; Deoxycholic acid 3-sulfate; Glycochenodeoxycholic acid 3-sulfate; Glycoursodeoxycholic acid 3-sulfate; Hyocholic acid-6glucuronide, HCA-6G; Hyodeoxycholic acid-24glucuronide, HDCA-24G; Hyodeoxycholic acid-6glucuronide, HDCA-6G; Isochenodeoxycholic acid; 3beta,7alpha,12alpha-Trihydroxy-5beta-cholanic acid; Taurocholic acid 3-sulfate; Ursocholic acid; 3alpha,7beta,12alpha-Trihydroxy-5beta-cholan-24-oic acid; 3alpha,7beta,12alpha-Trihydroxy-5beta-cholanic acid; 7beta-Hydroxyisocholic acid; 7-Epicholic acid; 13,31-O-Didesmethyl-tacrolimus; 1,4-Dihydroxy-midazolam; 13,15-O-didesmethyl tacrolimus; 15, 31-O-Didesmethyl-tacrolimus; 15-DMT or M-III, 15-O-desmethyl tacrolimus; 1-hydroxy S-ibuprofen; 2-hydroxy-atorvastatin-lactone / ortho-hydroxy-atorvastatin lactone; 2-hydroxy-atorvastatin-lactone-glucuronide; 2-hydroxy-R-ibuprofen; 31-DMT or M-II, 31-O-desmethyl tacrolimus; 3',5'-dihydrodiol-simvastatin-lactone form; 3-hydroxy R-ibuprofen; 3''-hydroxy-lovastatin acid form; 3'-S-hydroxy-pravastatin; 3'-S-hydroxy-pravastatin-tetranor; 3-hydroxy-acetaminophen; 4-beta-OH-gliclazide; 4-hydroxy-atorvastatin-acid / para-hydroxy-atorvastatin acid; 4-OH-midazolam-glucuronide; 5-hydroxy-fluvastatin; 5-hydroxy-fluvastatin-glucuronide; 6-alpha-OH-gliclazide; 6'-beta-carboxy-simvastatin-acid form; 6-epipravastatin; 6'-beta-hydroxy-methyl-simvastatin-acid form; 6'-beta-hydroxy simvastatin acid; 6'-exomethylene-lovastatin lactone form; 6-hydroxy-fluvastatin; 6-hydroxy-fluvastatin-glucuronide; 7-beta-OH-gliclazide; 7-hydroxy-3-alpha-iso-pravastatin; Acetaminophen/paracetamol; Acetaminophen-glutathione-conjugate; Allopurinol; AM19 (cyclosporine); AM1A (cyclosporine); AM1AL (cyclosporine); AM1c4N9 (cyclosporine); AM1c9 (cyclosporine); AM1c (cyclosporine); AM1c-glucuronide (cyclosporine); AM4N9 (cyclosporine); AM9 (cyclosporine); R-carboxy ibuprofen; S-carboxy ibuprofen; S-carboxy ibuprofen glucuronide; Cerivastatin; Cerivastatin-M1; Cerivastatin-M24; Cyclosporine-sulphate; Deoxy-fluvastatin-dinor; Dehydro-gliclazide; Desacyl dehydro-pravastatin; 31-O-Desmethyl,19-Hydroxy,37, 39-Epoxy-tacrolimus; Fluvastatin; Des-isopropyl-dihydro-fluvastatin-tetranor; Glucuronide-thiomethyl-acetaminophen conjugate; Ibuprofen acyl glucuronide; Losartan-N1-glucuronide; Midazolam-glucuronide; Methyl-hydroxy-gliclazide; Nifedipine; Oxypurinol; Oxypurinol-1-riboside; Oxypurinol-7-riboside; Des-isoproylpropionic-acid-fluvastatin; Pitavastatin; Pitavastatin-lactone; Pravastatin; Pravastatin glucuronide; Rosuvastatin; Simvastatin lactone form; Simvastatin dihydroxy acid form; Sulphate-conjugate of thiomethyl-acetaminophen; Sulphate-conjugate-acetaminophen; Tacrolimus; Trans-lactone-fluvastatin; Torasemide; Torasemide-M3; Torasemide-M5; Thiomethyl-sulphoxide-acetaminophen-glucuronide; Pitavastatin-M13; 2-Arachidonoylglycerol; 1,2-Diacylglycerol-VLDL-Pool; 1-Acylglycerol-VLDL-Pool; 10Z-Heptadecenoic Acid; 13Z-Octadecenoic Acid; 7Z-Octadecenoic Acid; 7Z-Tetradecenoic Acid; 10Z,13Z,16Z-Docosatriynoic Acid; 11Z-Docosenoic Acid; Tricosanoic Acid; 17Z-Hexacosenoic Acid; Nefa-Blood-Pool-In; Nefa-Blood-Pool-Out; Smcfa-Blood-Pool; Undecylic Acid; (GlcNAc)7 (Man)3 (Asn)1; DITP(4-); Maltoheptaose; Maltohexaose; Maltopentaose; Adenosine-5'-Diphosphate-D-Mannose; D-Glucose 1,6-Bisphosphate; 2-keto-3-deoxy-D-glycero-D-galactononic acid; M3Gacpail Prot Heparan Sulfate; Dolichol, human liver homolog; 3-[(3aS,4S,5R,7aS)-5-hydroxy-7a-methyl-1-oxo-octahydro-1H-indene-4-carboxylate; Nonadecan-1-ol-CoA; Octacosanoyl-CoA; Phosphatidylcholine; 13-methyl-tetra-decanoyl-ACP; 14-methyl-hexa-decanoyl-ACP; 14-methyl-pentadecanoyl-ACP; 16-methyl-pentadecanoyl-ACP; 17-methyl-hexa-decanoyl-ACP; 4-Amino-5-hydroxymethyl-2-methylpyrimidine; Hemoglobin; Staphyloferrin A; Staphyloferrin B; Ala-Gln; Ala-His; L-alanylglycine; ARSENOBETAINE; Gly-Cys; Gly-Met.

Boundary reactions, extracellular space, leaves the system: Gly-Phe; Gly-Tyr; Hexadecanoyl-acp; Myristoyl-ACP (n-C14:0ACP); Veganoyl-ACP; Alpha,alpha'-Trehalose 6-phosphate; Butyryl-ACP (n-C4:0ACP); Propanoyl phosphate; Salicin; Alpha-Methyl-D-glucoside; Decanoyl-ACP (n-C10:0ACP); Salicylate; A DASH D DASH glucose c; Cyclic 2,3-bisphospho-D-glycerate; Alpha D-glucose; 4-methylphenol; Trimethylamine; Esculetin; 4,5-dihydroxy-2,3-pentanedione; Dethiobiotin; 5-aminopentanoate; Isovalerate; 1 Acyl sn glycerol hexadecanoate; 1 Acyl sn glycerol nC182d9d12; 2,5-diketo-D-gluconate; N N bis 3 5 dinitrotolyl amine; 3 Hydroxy 4 acetylthiobutanoic acid; 5-Aminopentanoate; 6-Hydroxynicotinate; N-Carbamoylputrescine; 3 Hydroxy 4 acetylthiobutanoic acid; 3 Hydroxy 6acetylthiohexanoic acid; 3 hydroxydecanoic acid; 3 Hydroxydodecanoic 6 en acid; 3 Hydroxydodecanoic acid; 3 hydroxynonanoic acid; 3 Hydroxy 7 phenylheptanoic acid; 3 Hydroxy 6 phenylhexanoic acid; 3 Hydroxy 9 phenylnonanoic acid; 3 Hydroxy 5 phenylpentanoic acic; 3 Hydroxypentanoic acid; 3 hydroxy 5Z 8Z tetradecedienic acid; 3 Hydroxytetradecanoic acid; L alaninyltryptophan; Alginate 2 units of acetylated D mannuronate and 3 units ofL guluronate; Alginate 3 units of acetylated D mannuronate and 2 units ofL guluronate; Alginate 4 units of acetylated D mannuronate and one unit ofL guluronate; Ampicillin; Beta alanyl beta alanine; Beta alanylL glycine; Beta Alaninamide; Trans-Cinnamate; Chromite; 1 2 Diacyl sn glycerol nC181d9; 1 2 Diacyl sn glycerol nC182d9d12; 1 4 Diguanidinobutane; Dimethyl sulfone; L Ectoine; Ferrypyoverdine P putida KT2440 specific; Glutarate; L glycinylglutamine; Delta Guanidinovaleric acid; L histidinylhistidine; Heptanoate; D Leucine; Lipopolysacharide LPS from P putida KT2440; D Mannuronate; Mycobactin T; Nonanoate C9H17O2; O methyltoluene; Pb2; D-phenylalanine; 10 Phenyldecanoic acid; 6 Phenylhexanoic acid; 9 Phenylnonanoic acid; 8 Phenyloctanoic acid; Beta 1 4 glycosidic 1 beta D mannuronic 4L guluronic acid; Beta 1 4 glycosidic 2 beta D mannuronic 3L guluronic acid; Beta 1 4 glycosidic 4 beta D mannuronic 1L guluronic acid; Prealginate KT2440 beta 1 4 linked copolymers of bL guluronic acid 5 units; Antimonite; Siroheme C42H36FeN4O16; 2 4 6 Trinitrotoluene; D Tyrosine; 4 Oxopentanoate; 2 Decanone; 3 Decanone; Undecaprenyl diphosphate galactose-rhamnose-mannose min; Membrane LPS mixture min; 2,3-Dihydroxybenzoate; Extracellular lipopolysaccharide group O:51 with a short O antigen polysaccharide; Extracellular lipopolysaccharide group O:57 with a short O antigen polysaccharide; Extracellular lipopolysaccharide group O:1 3 19 with a long O antigen polysaccharide; Extracellular lipopolysaccharide group O:21 with a short O antigen polysaccharide; Extracellular lipopolysaccharide group O:16 with a long O antigen polysaccharide; Extracellular lipopolysaccharide group O:8 with a long O antigen polysaccharide; Extracellular lipopolysaccharide group O:57 with a long O antigen polysaccharide; Extracellular lipopolysaccharide group O:51 with a long O antigen polysaccharide; Extracellular lipopolysaccharide group O:13 with a long O antigen polysaccharide; Extracellular lipopolysaccharide group O:53 with a very long O antigen polysaccharide; Extracellular lipopolysaccharide group O:17 with a short O antigen polysaccharide; Extracellular lipopolysaccharide group O:28ab with a very long O antigen polysaccharide; Periplasmic lipopolysaccharide group O:XX with a very long O antigen polysaccharide; Periplasmic lipopolysaccharide group O:62 with a short O antigen polysaccharide; Extracellular lipopolysaccharide group O:7 with a long O antigen polysaccharide; Extracellular lipopolysaccharide group O:47 with a very long O antigen polysaccharide; Extracellular lipopolysaccharide group O:28ac with a short O antigen polysaccharide; Extracellular lipopolysaccharide group O:58 with a short O antigen polysaccharide; Periplasmic lipopolysaccharide group O:1 3 19 with a very long O antigen polysaccharide; Periplasmic lipopolysaccharide group O:59 with a short O antigen polysaccharide; Periplasmic lipopolysaccharide group O:39 with a very long O antigen polysaccharide; Extracellular lipopolysaccharide group O:38 with a short O antigen polysaccharide; Extracellular lipopolysaccharide group O:21 with a very long O antigen polysaccharide; Extracellular lipopolysaccharide group O:42 with a long O antigen polysaccharide; Lipopolysaccharide O:9 46: Lipid A - [Undecaprenyl-diphosphate-galactose-(alpha 1->3)-rhamnose-(alpha 1->4)-mannose-(alpha1->3)-tyvelose] 15; Extracellular lipopolysaccharide group O:59 with a very long O antigen polysaccharide; Periplasmic lipopolysaccharide group O:65 with a long O antigen polysaccharide; Extracellular lipopolysaccharide group O:40 with a long O antigen polysaccharide; Periplasmic lipopolysaccharide group O:6 14 with a very long O antigen polysaccharide; Periplasmic lipopolysaccharide group O:50 with a short O antigen polysaccharide; Periplasmic lipopolysaccharide group O:8 with a very long O antigen polysaccharide; Extracellular lipopolysaccharide group O:60 with a very long O antigen polysaccharide; Extracellular lipopolysaccharide group O:66 with a short O antigen polysaccharide; Periplasmic lipopolysaccharide group O:43 with a short O antigen polysaccharide; Extracellular lipopolysaccharide group O:16 with a short O antigen polysaccharide; Extracellular lipopolysaccharide group O:53 with a short O antigen polysaccharide; Extracellular lipopolysaccharide group O:3 10 with a very long O antigen polysaccharide; Periplasmic lipopolysaccharide group O:28ac with a long O antigen polysaccharide; Periplasmic lipopolysaccharide group O:52 with a short O antigen polysaccharide; Periplasmic lipopolysaccharide group O:48 with a very long O antigen polysaccharide; Periplasmic lipopolysaccharide group O:45 with a long O antigen polysaccharide; Periplasmic lipopolysaccharide group O:48 with a long O antigen polysaccharide; Extracellular lipopolysaccharide group O:58 with a very long O antigen polysaccharide; Periplasmic lipopolysaccharide group O:35 with a short O antigen polysaccharide; Extracellular lipopolysaccharide group O:52 with a very long O antigen polysaccharide; Periplasmic lipopolysaccharide group O:2 with a short O antigen polysaccharide; Extracellular lipopolysaccharide group O:47 with a short O antigen polysaccharide; Periplasmic lipopolysaccharide group O:7 with a very long O antigen polysaccharide; Extracellular lipopolysaccharide group O:16 with a very long O antigen polysaccharide; Lipopolysaccharide O:9 46: Lipid A - [Undecaprenyl-diphosphate-galactose-(alpha 1->3)-rhamnose-(alpha 1->4)-mannose-(alpha1->3)-tyvelose] 100; Periplasmic lipopolysaccharide group O:6 14 with a short O antigen polysaccharide; Periplasmic lipopolysaccharide group O:50 with a very long O antigen polysaccharide; Periplasmic lipopolysaccharide group O:28ab with a long O antigen polysaccharide; Periplasmic lipopolysaccharide group O:63 with a very long O antigen polysaccharide; Periplasmic lipopolysaccharide group O:39 with a long O antigen polysaccharide; Periplasmic lipopolysaccharide group O:17 with a long O antigen polysaccharide; Periplasmic lipopolysaccharide group O:XX with a long O antigen polysaccharide; Extracellular lipopolysaccharide group O:50 with a long O antigen polysaccharide; Extracellular lipopolysaccharide group O:6 14 with a long O antigen polysaccharide; Periplasmic lipopolysaccharide group O:58 with a long O antigen polysaccharide.

Boundary reactions, extracellular space, leaves the system: Periplasmic lipopolysaccharide group O:1 3 19 with a short O antigen polysaccharide; Extracellular lipopolysaccharide group O:53 with a long O antigen polysaccharide; Periplasmic lipopolysaccharide group O:3 10 with a long O antigen polysaccharide; Periplasmic lipopolysaccharide group O:62 with a very long O antigen polysaccharide; Periplasmic lipopolysaccharide group O:45 with a short O antigen polysaccharide; Periplasmic lipopolysaccharide group O:60 with a short O antigen polysaccharide; Periplasmic lipopolysaccharide group O:11 with a short O antigen polysaccharide; Extracellular lipopolysaccharide group O:30 with a long O antigen polysaccharide.